# Metabolic pathways - Streptococcus pneumoniae CGSP14 (serotype 14) (part 3 of 4)
KEGG pathway spw01100
Organism: Streptococcus pneumoniae CGSP14 (serotype 14) (Prokaryotes > Bacteria > Bacilli > Streptococcus)
Genes are placed on KEGG's reference pathway by orthology. The organism may not use every step.

Further reactions:
  5,10-Methylenetetrahydrofolate <=> 5-Methyltetrahydrofolate. 5-Methyltetrahydrofolate + NAD+ <=> 5,10-Methylenetetrahydrofolate + NADH + H+ (R07168, EC 1.5.1.54). Catalysed by methylenetetrahydrofolate reductase (NADH): metF (SPCG_0552).
  D-Glyceraldehyde 3-phosphate <=> 3-Phospho-D-glycerate. D-Glyceraldehyde 3-phosphate + NADP+ + H2O <=> 3-Phospho-D-glycerate + NADPH + H+ (R01058, EC 1.2.1.9). Catalysed by glyceraldehyde-3-phosphate dehydrogenase (NADP+): gapN (SPCG_1160).
  Inosine <=> Hypoxanthine. Inosine + Orthophosphate <=> Hypoxanthine + alpha-D-Ribose 1-phosphate (R01863, EC 2.4.2.1). Catalysed by purine-nucleoside phosphorylase: pnp; purine-nucleoside phosphorylase: deoD.
  Thiamin monophosphate <=> Thiamine. Thiamin monophosphate + H2O <=> Thiamine + Orthophosphate (R02135, EC 3.1.3.100). Catalysed by ribosome biogenesis GTPase / thiamine phosphate phosphatase: SPCG_1947.
  Thiamine <=> Thiamin diphosphate. ATP + Thiamine <=> AMP + Thiamin diphosphate (R00619, EC 2.7.6.2). Catalysed by thiamine pyrophosphokinase: SPCG_1945.
  L-Threonine <=> 2-Oxobutanoate. L-Threonine <=> 2-Oxobutanoate + Ammonia (R00996, EC 4.3.1.19). Catalysed by threonine dehydratase: ilvA (SPCG_0444).
  (Gal)1 (GlcNAc)2 (S)1 <=> (Gal)1 (GlcNAc)1 (S)1. G13074 + H2O <=> G01391 + N-Acetyl-D-glucosamine (R07809, EC 3.2.1.52). Catalysed by hexosaminidase: strH (SPCG_0059), SPCG_2111.
  (Gal)1 (GlcNAc)2 (S)2 <=> (Gal)1 (GlcNAc)1 (S)1. G13073 + H2O <=> G01391 + N-Acetyl-D-glucosamine 6-sulfate (R07810, EC 3.2.1.52). Catalysed by hexosaminidase: strH, SPCG_2111.
  O-Phospho-L-homoserine <=> L-Threonine. O-Phospho-L-homoserine + H2O <=> L-Threonine + Orthophosphate (R01466, EC 4.2.3.1). Catalysed by threonine synthase: thrC (SPCG_2033).
  L-Serine <=> Pyruvate. L-Serine <=> Pyruvate + Ammonia (R00220, EC 4.3.1.17, 4.3.1.19). Catalysed by L-serine dehydratase: SPCG_0101, SPCG_0102; threonine dehydratase: ilvA.
  S-Adenosyl-L-methionine <=> S-Adenosyl-L-homocysteine. S-Adenosyl-L-methionine + DNA cytosine <=> S-Adenosyl-L-homocysteine + 5-Methylcytosine in DNA (R04858, EC 2.1.1.37). Catalysed by DNA (cytosine-5)-methyltransferase 1: SPCG_1339.
  1D-myo-Inositol 3-phosphate <=> myo-Inositol. 1D-myo-Inositol 3-phosphate + H2O <=> myo-Inositol + Orthophosphate (R01187, EC 3.1.3.25). Catalysed by myo-inositol-1(or 4)-monophosphatase: SPCG_1391.
  (R)-2-Methylmalate <=> 2-Methylmaleate. (R)-2-Methylmalate <=> 2-Methylmaleate + H2O (R03896, EC 4.2.1.35). Catalysed by 3-isopropylmalate/(R)-2-methylmalate dehydratase small subunit: SPCG_1048.
  2-Methylmaleate <=> D-erythro-3-Methylmalate. 2-Methylmaleate + H2O <=> D-erythro-3-Methylmalate (R03898, EC 4.2.1.35). Catalysed by 3-isopropylmalate/(R)-2-methylmalate dehydratase small subunit: SPCG_1048.
  D-erythro-3-Methylmalate <=> 2-Oxobutanoate. 2-Oxobutanoate + CO2 + NADH + H+ <=> D-erythro-3-Methylmalate + NAD+ (R00994, EC 1.1.1.85). Catalysed by 3-isopropylmalate dehydrogenase: SPCG_1046.
  Dihydrolipoylprotein <=> Lipoylprotein. Dihydrolipoylprotein + NAD+ <=> Lipoylprotein + NADH + H+ (R03815, EC 1.8.1.4). Catalysed by dihydrolipoyl dehydrogenase: acoL.
  1-Acyl-sn-glycerol 3-phosphate <=> Phosphatidate. Phosphatidate + CoA <=> 1-Acyl-sn-glycerol 3-phosphate + Acyl-CoA (R02241, EC 2.3.1.51). Catalysed by 1-acyl-sn-glycerol-3-phosphate acyltransferase: SPCG_1599.
  (S)-1-Pyrroline-5-carboxylate <=> L-Proline. L-Proline + NAD+ <=> (S)-1-Pyrroline-5-carboxylate + NADH + H+ (R01248, EC 1.5.1.2). Catalysed by pyrroline-5-carboxylate reductase: proC.
  O-Phospho-L-serine <=> L-Serine. O-Phospho-L-serine + H2O <=> L-Serine + Orthophosphate (R00582, EC 3.1.3.3). Catalysed by phosphoserine phosphatase: SPCG_1155.
  Prephenate <=> 3-(4-Hydroxyphenyl)pyruvate. Prephenate + NAD+ <=> 3-(4-Hydroxyphenyl)pyruvate + CO2 + NADH + H+ (R01728, EC 1.3.1.12). Catalysed by prephenate dehydrogenase: tyrA (SPCG_1363).
  alpha-D-Glucose 6-phosphate <=> D-Glucose 1-phosphate. D-Glucose 1-phosphate <=> alpha-D-Glucose 6-phosphate (R00959, EC 5.4.2.2). Catalysed by phosphoglucomutase: pgm.
  alpha-Isopropylmalate <=> 2-Isopropylmaleate + H2O (R03968, EC 4.2.1.33). Catalysed by 3-isopropylmalate/(R)-2-methylmalate dehydratase small subunit: SPCG_1048.
  (2R,3S)-3-Isopropylmalate <=> 2-Isopropylmaleate + H2O (R04001, EC 4.2.1.33). Catalysed by 3-isopropylmalate/(R)-2-methylmalate dehydratase small subunit: SPCG_1048.
  (2R,3S)-3-Isopropylmalate <=> (2S)-2-Isopropyl-3-oxosuccinate. (2R,3S)-3-Isopropylmalate + NAD+ <=> (2S)-2-Isopropyl-3-oxosuccinate + NADH + H+ (R04426, EC 1.1.1.85). Catalysed by 3-isopropylmalate dehydrogenase: SPCG_1046.
  Phosphatidate <=> CDP-diacylglycerol. CTP + Phosphatidate <=> Diphosphate + CDP-diacylglycerol (R01799, EC 2.7.7.41). Catalysed by phosphatidate cytidylyltransferase: cdsA (SPCG_0272).
  L-Arogenate <=> L-Phenylalanine. L-Arogenate <=> L-Phenylalanine + H2O + CO2 (R00691, EC 4.2.1.51). Catalysed by prephenate dehydratase: pheA.
  D-Ribose 5-phosphate <=> 5-Phospho-alpha-D-ribose 1-diphosphate. ATP + D-Ribose 5-phosphate <=> AMP + 5-Phospho-alpha-D-ribose 1-diphosphate (R01049, EC 2.7.6.1). Catalysed by ribose-phosphate pyrophosphokinase: prsA (SPCG_0029), SPCG_1184.
  D-Ribose 5-phosphate + D-Glyceraldehyde 3-phosphate + L-Glutamine <=> Pyridoxal phosphate. D-Ribose 5-phosphate + D-Glyceraldehyde 3-phosphate + L-Glutamine <=> Pyridoxal phosphate + L-Glutamate + 3 H2O + Orthophosphate (R10089, EC 4.3.3.6). Catalysed by pyridoxal 5'-phosphate synthase pdxS subunit: pdx1 (SPCG_1457); pyridoxal 5'-phosphate synthase pdxT subunit: SPCG_1456.
  2-Oxoadipate <=> Glutaryl-CoA. 2-Oxoadipate + CoA + NAD+ <=> Glutaryl-CoA + CO2 + NADH + H+ (R01933, EC 1.2.1.-). Catalysed by dihydrolipoyl dehydrogenase: acoL.
  Malonyl-[acyl-carrier protein] + Hexadecanoyl-[acp] <=> 3-Oxostearoyl-[acp]. Hexadecanoyl-[acp] + Malonyl-[acyl-carrier protein] <=> 3-Oxostearoyl-[acp] + Acyl-carrier protein + CO2 (R07762, EC 2.3.1.179). Catalysed by 3-oxoacyl-[acyl-carrier-protein] synthase II: fabF.
  3-Oxostearoyl-[acp] <=> (3R)-3-Hydroxyoctadecanoyl-[acyl-carrier protein]. 3-Oxostearoyl-[acp] + NADPH + H+ <=> (3R)-3-Hydroxyoctadecanoyl-[acyl-carrier protein] + NADP+ (R07763, EC 1.1.1.100). Catalysed by 3-oxoacyl-[acyl-carrier protein] reductase: fabG.
  (3R)-3-Hydroxyoctadecanoyl-[acyl-carrier protein] <=> (2E)-Octadecenoyl-[acp]. (3R)-3-Hydroxyoctadecanoyl-[acyl-carrier protein] <=> (2E)-Octadecenoyl-[acp] + H2O (R07764, EC 2.3.1.-, 4.2.1.-). Catalysed by 3-hydroxyacyl-[acyl-carrier-protein] dehydratase: fabZ.
  (2E)-Octadecenoyl-[acp] <=> Octadecanoyl-[acyl-carrier protein]. (2E)-Octadecenoyl-[acp] + NADH + H+ <=> Octadecanoyl-[acyl-carrier protein] + NAD+ (R07765, EC 1.3.1.9). Catalysed by enoyl-[acyl-carrier protein] reductase II: fabK.
  Octanoic acid <=> [Lipoyl-carrier protein E2]-N6-octanoyl-L-lysine. ATP + Octanoic acid + Lipoyl-carrier protein E2 <=> [Lipoyl-carrier protein E2]-N6-octanoyl-L-lysine + AMP + Diphosphate (R12429, EC 6.3.1.20). Catalysed by lipoate---protein ligase: SPCG_1137.
  Retinol <=> Retinal. Retinol + NAD+ <=> Retinal + NADH + H+ (R02124, EC 1.1.1.1). Catalysed by alcohol dehydrogenase, propanol-preferring: adhP (SPCG_0297).
  CoA <=> Acyl-carrier protein. CoA + Apo-[acyl-carrier protein] <=> Adenosine 3',5'-bisphosphate + Acyl-carrier protein (R01625, EC 2.7.8.7). Catalysed by holo-[acyl-carrier protein] synthase: acpS (SPCG_1671).
  Propanoyl-CoA <=> Propanoyl phosphate. Propanoyl-CoA + Orthophosphate <=> Propanoyl phosphate + CoA (R00921, EC 2.3.1.8). Catalysed by phosphate acetyltransferase: pta.
  L-Glutamate <=> L-Glutamine. L-Glutamine + H2O <=> L-Glutamate + Ammonia (R00256, EC 6.3.5.5). Catalysed by carbamoyl-phosphate synthase large subunit: carB; carbamoyl-phosphate synthase small subunit: carA.
  L-Glutamate <=> D-Glutamate (R00260, EC 5.1.1.3). Catalysed by glutamate racemase: murI (SPCG_1854).
  Pyridoxine <=> Pyridoxine phosphate. ATP + Pyridoxine <=> ADP + Pyridoxine phosphate (R01909, EC 2.7.1.35). Catalysed by pyridoxine kinase: pdxK (SPCG_1577).
  Ammonia <=> Carbamoyl phosphate. ATP + Ammonia + HCO3- <=> ADP + Carbamoyl phosphate + H2O (R00150, EC 2.7.2.2). Catalysed by carbamate kinase: arcC (SPCG_2120).
  Pyruvate <=> Acetyl phosphate. Pyruvate + Orthophosphate + Oxygen <=> Acetyl phosphate + Hydrogen peroxide + CO2 (R00207, EC 1.2.3.3). Catalysed by pyruvate oxidase: spxB (SPCG_0679).
  Acetyl phosphate <=> Acetate. Acetyl phosphate + H2O <=> Acetate + Orthophosphate (R00317, EC 3.6.1.7). Catalysed by acylphosphatase: acyP (SPCG_1938).
  Pyruvate <=> Acetyl-CoA. Pyruvate + CoA + NAD+ <=> Acetyl-CoA + CO2 + NADH + H+ (R00209, EC 1.2.1.104). Catalysed by pyruvate dehydrogenase E1 component subunit alpha: acoA (SPCG_1133); pyruvate dehydrogenase E1 component subunit beta: acoB (SPCG_1134); dihydrolipoyl dehydrogenase: acoL; pyruvate dehydrogenase E2 component (dihydrolipoyllysine-residue acetyltransferase): acoC (SPCG_1135).
  Pyruvate <=> Acetyl-CoA. Acetyl-CoA + Formate <=> CoA + Pyruvate (R00212, EC 2.3.1.54). Catalysed by formate C-acetyltransferase: pfl (SPCG_0456).
  Pyruvate <=> (S)-Lactate. (S)-Lactate + NAD+ <=> Pyruvate + NADH + H+ (R00703, EC 1.1.1.27). Catalysed by L-lactate dehydrogenase: SPCG_1081.
  Pyruvate <=> L-Cysteine. L-Cysteine + H2O <=> Hydrogen sulfide + Pyruvate + Ammonia (R00782, EC 4.4.1.13). Catalysed by cysteine-S-conjugate beta-lyase: patB.
  L-Cystine <=> Thiocysteine. L-Cystine + H2O <=> Pyruvate + Ammonia + Thiocysteine (R02408, EC 4.4.1.13). Catalysed by cysteine-S-conjugate beta-lyase: patB.
  D-Alanine <=> D-Alanyl-D-alanine. ATP + 2 D-Alanine <=> ADP + Orthophosphate + D-Alanyl-D-alanine (R01150, EC 6.3.2.4). Catalysed by D-alanine-D-alanine ligase: murF (SPCG_1643).
  D-Alanine <=> O-D-Alanyl-poly(ribitol phosphate). ATP + D-Alanine + Poly(ribitol phosphate) <=> AMP + Diphosphate + O-D-Alanyl-poly(ribitol phosphate) (R02718, EC 6.1.1.13). Catalysed by D-alanine--poly(phosphoribitol) ligase subunit 1: dltA (SPCG_2144); D-alanine--poly(phosphoribitol) ligase subunit 2: dltC (SPCG_2142).
  L-Cysteine + [Enzyme]-cysteine <=> [Enzyme]-S-sulfanylcysteine. [Enzyme]-cysteine + L-Cysteine <=> [Enzyme]-S-sulfanylcysteine + L-Alanine (R07460, EC 2.8.1.7). Catalysed by cysteine desulfurase: SPCG_0829, SPCG_1185.
  Phosphoenolpyruvate <=> Pyruvate. Nucleoside triphosphate + Pyruvate <=> NDP + Phosphoenolpyruvate (R02320, EC 2.7.1.40). Catalysed by pyruvate kinase: SPCG_0873.
  2-Oxoglutarate <=> Succinyl-CoA. 2-Oxoglutarate + CoA + NAD+ <=> Succinyl-CoA + CO2 + NADH + H+ (R08549, EC 1.2.1.105). Catalysed by dihydrolipoyl dehydrogenase: acoL.
  5'-Methylthioadenosine <=> 5'-S-Methyl-5'-thioinosine. 5'-Methylthioadenosine + H2O <=> 5'-S-Methyl-5'-thioinosine + Ammonia (R09660, EC 3.5.4.31). Catalysed by 5-methylthioadenosine/S-adenosylhomocysteine deaminase: trzA (SPCG_1345).
  2-Hydroxy-6-oxoocta-2,4,7-trienoate <=> 3-Vinylcatechol. 3-Vinylcatechol + Oxygen <=> 2-Hydroxy-6-oxoocta-2,4,7-trienoate (R05404, EC 1.13.11.2). Catalysed by catechol 2,3-dioxygenase: SPCG_0068.
  Mandelonitrile <=> Prunasin. Prunasin + H2O <=> Mandelonitrile + D-Glucose (R02558, EC 3.2.1.21). Catalysed by beta-glucosidase: SPCG_1987.
  Prunasin <=> Amygdalin. Prunasin + D-Glucose <=> Amygdalin + H2O (R02985, EC 3.2.1.21). Catalysed by beta-glucosidase: SPCG_1987.
  Quercetin <=> Isoquercitrin. Isoquercitrin + H2O <=> Quercetin + beta-D-Glucose (R13065, EC 3.2.1.21). Catalysed by beta-glucosidase: SPCG_1987.
  D-Ribulose 5-phosphate <=> D-Ribitol 5-phosphate. D-Ribitol 5-phosphate + NADP+ <=> D-Ribulose 5-phosphate + NADPH + H+ (R01525, EC 1.1.1.405). Catalysed by ribitol-5-phosphate 2-dehydrogenase (NADP+): SPCG_1234.
  GTP <=> Guanosine 3'-diphosphate 5'-triphosphate. ATP + GTP <=> AMP + Guanosine 3'-diphosphate 5'-triphosphate (R00429, EC 2.7.6.5). Catalysed by GTP diphosphokinase / guanosine-3',5'-bis(diphosphate) 3'-diphosphatase: relA (SPCG_1618); GTP pyrophosphokinase: SPCG_1182.
  Guanosine 3',5'-bis(diphosphate) <=> GDP. Guanosine 3',5'-bis(diphosphate) + H2O <=> GDP + Diphosphate (R00336, EC 3.1.7.2). Catalysed by GTP diphosphokinase / guanosine-3',5'-bis(diphosphate) 3'-diphosphatase: relA.
  GDP <=> GTP. GTP + Pyruvate <=> GDP + Phosphoenolpyruvate (R00430, EC 2.7.1.40). Catalysed by pyruvate kinase: SPCG_0873.
  Guanine <=> GMP. GMP + Diphosphate <=> Guanine + 5-Phospho-alpha-D-ribose 1-diphosphate (R01229, EC 2.4.2.22, 2.4.2.8). Catalysed by hypoxanthine phosphoribosyltransferase: hgt (SPCG_0011); xanthine phosphoribosyltransferase: xpt (SPCG_1821).
  Xanthine <=> Xanthosine 5'-phosphate. Xanthosine 5'-phosphate + Diphosphate <=> Xanthine + 5-Phospho-alpha-D-ribose 1-diphosphate (R02142, EC 2.4.2.22, 2.4.2.8). Catalysed by hypoxanthine phosphoribosyltransferase: hgt; xanthine phosphoribosyltransferase: xpt.
  Xanthosine <=> Xanthine. Xanthosine + Orthophosphate <=> Xanthine + alpha-D-Ribose 1-phosphate (R02297, EC 2.4.2.1). Catalysed by purine-nucleoside phosphorylase: pnp; purine-nucleoside phosphorylase: deoD.
  dGTP <=> dGMP. dGTP + H2O <=> dGMP + Diphosphate (R01855, EC 3.6.1.-). Catalysed by XTP/dITP diphosphohydrolase: SPCG_1853.
  Deoxyguanosine <=> Guanine. Deoxyguanosine + Orthophosphate <=> Guanine + 2-Deoxy-D-ribose 1-phosphate (R01969, EC 2.4.2.1). Catalysed by purine-nucleoside phosphorylase: pnp; purine-nucleoside phosphorylase: deoD.
  GTP <=> dGTP. GTP + Formate <=> dGTP + CO2 + H2O (R11633, EC 1.1.98.6). Catalysed by ribonucleoside-triphosphate reductase (formate): SPCG_0212.
  Dihydrofolate <=> Folate. Dihydrofolate + NAD+ <=> Folate + NADH + H+ (R02235, EC 1.5.1.3). Catalysed by dihydrofolate reductase: dfr.
  Folate <=> Tetrahydrofolate. Tetrahydrofolate + 2 NAD+ <=> Folate + 2 NADH + 2 H+ (R00937, EC 1.5.1.3). Catalysed by dihydrofolate reductase: dfr.
  Folinic acid <=> 5,10-Methenyltetrahydrofolate. ATP + Folinic acid + H+ <=> ADP + Orthophosphate + 5,10-Methenyltetrahydrofolate (R02301, EC 6.3.3.2). Catalysed by 5-formyltetrahydrofolate cyclo-ligase: SPCG_2060.
  Tetrahydrofolate <=> 10-Formyltetrahydrofolate. L-Methionyl-tRNA + 10-Formyltetrahydrofolate <=> Tetrahydrofolate + N-Formylmethionyl-tRNA (R03940, EC 2.1.2.9). Catalysed by methionyl-tRNA formyltransferase: fmt (SPCG_1708).
  Tetrahydrofolate <=> 5,10-Methenyltetrahydrofolate. 5'-Phosphoribosylglycinamide + 5,10-Methenyltetrahydrofolate + H2O <=> 5'-Phosphoribosyl-N-formylglycinamide + Tetrahydrofolate (R04326, EC 2.1.2.2). Catalysed by phosphoribosylglycinamide formyltransferase 1: purN.
  Folate <=> Tetrahydrofolate. Tetrahydrofolate + 2 NADP+ <=> Folate + 2 NADPH + 2 H+ (R00940, EC 1.5.1.3). Catalysed by dihydrofolate reductase: dfr.
  Dihydrofolate <=> Folate. Dihydrofolate + NADP+ <=> Folate + NADPH + H+ (R02236, EC 1.5.1.3). Catalysed by dihydrofolate reductase: dfr.
  L-Methionine <=> Methanethiol. O-Acetyl-L-homoserine + Methanethiol <=> L-Methionine + Acetate (R00651, EC 2.5.1.49). Catalysed by O-acetylhomoserine (thiol)-lyase: SPCG_1086.
  P1,P4-Bis(5'-adenosyl)tetraphosphate <=> ADP. P1,P4-Bis(5'-adenosyl)tetraphosphate + H2O <=> 2 ADP (R00125, EC 3.6.1.41). Catalysed by bis(5'-nucleosyl)-tetraphosphatase (symmetrical): SPCG_1720.
  Adenosine <=> Adenine. Adenosine + Orthophosphate <=> Adenine + alpha-D-Ribose 1-phosphate (R01561, EC 2.4.2.1). Catalysed by purine-nucleoside phosphorylase: pnp; purine-nucleoside phosphorylase: deoD.
  AMP <=> Adenine. AMP + Diphosphate <=> Adenine + 5-Phospho-alpha-D-ribose 1-diphosphate (R00190, EC 2.4.2.7). Catalysed by adenine phosphoribosyltransferase: apt (SPCG_1563).
  dATP <=> dADP. dATP + Pyruvate <=> dADP + Phosphoenolpyruvate (R01138, EC 2.7.1.40). Catalysed by pyruvate kinase: SPCG_0873.
  dADP <=> dAMP. ATP + dAMP <=> ADP + dADP (R01547, EC 2.7.4.3). Catalysed by adenylate kinase: adk.
  Deoxyadenosine <=> Adenine. Deoxyadenosine + Orthophosphate <=> Adenine + 2-Deoxy-D-ribose 1-phosphate (R02557, EC 2.4.2.1). Catalysed by purine-nucleoside phosphorylase: pnp; purine-nucleoside phosphorylase: deoD.
  ATP <=> dATP. ATP + Formate <=> dATP + CO2 + H2O (R11634, EC 1.1.98.6). Catalysed by ribonucleoside-triphosphate reductase (formate): SPCG_0212.
  L-Methionine <=> L-Methionine S-oxide. L-Methionine + Thioredoxin disulfide + H2O <=> L-Methionine S-oxide + Thioredoxin (R02025, EC 1.8.4.14). Catalysed by L-methionine (R)-S-oxide reductase: SPCG_0809.
  1-(5'-Phosphoribosyl)-5-amino-4-imidazolecarboxamide <=> 5-Amino-4-imidazolecarboxyamide. 1-(5'-Phosphoribosyl)-5-amino-4-imidazolecarboxamide + Diphosphate <=> 5-Amino-4-imidazolecarboxyamide + 5-Phospho-alpha-D-ribose 1-diphosphate (R04378, EC 2.4.2.7). Catalysed by adenine phosphoribosyltransferase: apt.
  Hypoxanthine <=> Deoxyinosine. Deoxyinosine + Orthophosphate <=> Hypoxanthine + 2-Deoxy-D-ribose 1-phosphate (R02748, EC 2.4.2.1). Catalysed by purine-nucleoside phosphorylase: pnp; purine-nucleoside phosphorylase: deoD.
  IMP <=> Hypoxanthine. IMP + Diphosphate <=> Hypoxanthine + 5-Phospho-alpha-D-ribose 1-diphosphate (R01132, EC 2.4.2.8). Catalysed by hypoxanthine phosphoribosyltransferase: hgt.
  IMP <=> GMP. IMP + Ammonia + NADP+ <=> GMP + NADPH + H+ (R01134, EC 1.7.1.7). Catalysed by GMP reductase: guaC (SPCG_1054).
  Dimethylallyl diphosphate <=> tRNA containing 6-isopentenyladenosine. Dimethylallyl diphosphate + tRNA adenine <=> Diphosphate + tRNA containing 6-isopentenyladenosine (R01122, EC 2.5.1.75). Catalysed by tRNA dimethylallyltransferase: miaA (SPCG_0628).
  3-Methyl-2-oxobutanoic acid <=> L-Valine. L-Valine + Pyruvate <=> 3-Methyl-2-oxobutanoic acid + L-Alanine (R01215, EC 2.6.1.66). Catalysed by alanine-synthesizing transaminase: aspC.
  2-Oxobutanoate <=> Propanoyl-CoA. 2-Oxobutanoate + CoA <=> Propanoyl-CoA + Formate (R06987, EC 2.3.1.54). Catalysed by formate C-acetyltransferase: pfl.
  D-Fructose <=> D-Fructose 6-phosphate. ATP + D-Fructose <=> ADP + D-Fructose 6-phosphate (R00760, EC 2.7.1.4). Catalysed by fructokinase: scrK (SPCG_1693).
  D-Fructose 1-phosphate <=> Glycerone phosphate. D-Fructose 1-phosphate <=> Glycerone phosphate + D-Glyceraldehyde (R02568, EC 4.1.2.13). Catalysed by fructose-bisphosphate aldolase, class II: fba.
  D-Fructose 1-phosphate <=> D-Fructose 1,6-bisphosphate. ATP + D-Fructose 1-phosphate <=> ADP + D-Fructose 1,6-bisphosphate (R13203, EC 2.7.1.56). Catalysed by 1-phosphofructokinase: fruB (SPCG_0825).
  D-Mannose <=> D-Mannose 6-phosphate. Protein N(pi)-phospho-L-histidine + D-Mannose <=> Protein histidine + D-Mannose 6-phosphate (R02630, EC 2.7.1.191). Catalysed by mannose PTS system EIIA component: SPCG_0065; mannose PTS system EIIAB component: manL (SPCG_0295); mannose PTS system EIIC component: SPCG_0063, manM (SPCG_0294); mannose PTS system EIID component: SPCG_0064, manN (SPCG_0293).
  D-Fructose <=> D-Fructose 1-phosphate. Protein N(pi)-phospho-L-histidine + D-Fructose <=> Protein histidine + D-Fructose 1-phosphate (R03232, EC 2.7.1.202). Catalysed by fructose PTS system EIIBC or EIIC component: fruA (SPCG_0826).
  alpha-D-Glucose <=> beta-D-Glucose (R01602, EC 5.1.3.3). Catalysed by aldose 1-epimerase: galM.
  beta-D-Glucose <=> beta-D-Glucose 6-phosphate. ATP + beta-D-Glucose <=> ADP + beta-D-Glucose 6-phosphate (R01600, EC 2.7.1.2). Catalysed by glucokinase: glcK.
  alpha-D-Glucose 6-phosphate <=> alpha-D-Glucose. Protein N(pi)-phospho-L-histidine + D-Glucose <=> Protein histidine + alpha-D-Glucose 6-phosphate (R02738, EC 2.7.1.199). Catalysed by glucose PTS system EIICB or EIICBA component: SPCG_1657.
  CMP <=> Cytidine. CMP + H2O <=> Cytidine + Orthophosphate (R00511, EC 3.1.3.-). Catalysed by pyrimidine 5'-nucleotidase: SPCG_1126.
  Cytidine <=> Uridine. Cytidine + H2O <=> Uridine + Ammonia (R01878, EC 3.5.4.5). Catalysed by cytidine deaminase: cdd (SPCG_0786).
  Cytidine <=> Cytosine. Cytidine + Orthophosphate <=> Cytosine + alpha-D-Ribose 1-phosphate (R02296, EC 2.4.2.2). Catalysed by pyrimidine-nucleoside phosphorylase: pdp.
  CMP <=> Cytidine. ATP + Cytidine <=> ADP + CMP (R00513, EC 2.7.1.48). Catalysed by uridine kinase: SPCG_0216, udK (SPCG_1092).
  CMP <=> Cytidine. UTP + Cytidine <=> UDP + CMP (R00516). Catalysed by uridine kinase: SPCG_0216, udK.
  CMP <=> Cytidine. GTP + Cytidine <=> GDP + CMP (R00517, EC 2.7.1.48). Catalysed by uridine kinase: SPCG_0216, udK.
  CMP <=> Cytidine. dATP + Cytidine <=> dADP + CMP (R01548). Catalysed by uridine kinase: SPCG_0216, udK.
  CMP <=> Cytidine. dGTP + Cytidine <=> dGDP + CMP (R02091). Catalysed by uridine kinase: SPCG_0216, udK.
  CMP <=> Cytidine. dCTP + Cytidine <=> dCDP + CMP (R02371). Catalysed by uridine kinase: SPCG_0216, udK.
  CMP <=> Cytidine. dUTP + Cytidine <=> dUDP + CMP (R02372). Catalysed by uridine kinase: SPCG_0216, udK.
  CDP <=> CMP. ATP + CMP <=> ADP + CDP (R00512, EC 2.7.4.25). Catalysed by CMP/dCMP kinase: cmk (SPCG_1583).
  dUDP <=> dUMP. ATP + dUMP <=> ADP + dUDP (R02098, EC 2.7.4.9). Catalysed by dTMP kinase: tmk.
  dUMP <=> dCMP. dCMP + H2O <=> dUMP + Ammonia (R01663, EC 3.5.4.12). Catalysed by dCMP deaminase: SPCG_0694.
  dUTP <=> UTP. UTP + Formate <=> dUTP + CO2 + H2O (R11635, EC 1.1.98.6). Catalysed by ribonucleoside-triphosphate reductase (formate): SPCG_0212.
  CTP <=> dCTP. CTP + Formate <=> dCTP + CO2 + H2O (R11636, EC 1.1.98.6). Catalysed by ribonucleoside-triphosphate reductase (formate): SPCG_0212.
  L-Serine <=> Dehydroalanine. L-Serine <=> Dehydroalanine + H2O (R00590, EC 4.3.1.17). Catalysed by L-serine dehydratase: SPCG_0101, SPCG_0102.
  L-Serine <=> 5,10-Methylenetetrahydromethanopterin. L-Serine + 5,6,7,8-Tetrahydromethanopterin <=> 5,10-Methylenetetrahydromethanopterin + Glycine + H2O (R09099, EC 2.1.2.1). Catalysed by glycine hydroxymethyltransferase: glyA.
  Chitobiose <=> N-Acetyl-D-glucosamine. Chitobiose + H2O <=> 2 N-Acetyl-D-glucosamine (R00022, EC 3.2.1.52). Catalysed by hexosaminidase: strH, SPCG_2111.
  Hydroxyproline <=> L-1-Pyrroline-3-hydroxy-5-carboxylate. Hydroxyproline + NAD+ <=> L-1-Pyrroline-3-hydroxy-5-carboxylate + NADH + H+ (R03291, EC 1.5.1.2). Catalysed by pyrroline-5-carboxylate reductase: proC.
  Hydroxyproline <=> L-1-Pyrroline-3-hydroxy-5-carboxylate. Hydroxyproline + NADP+ <=> L-1-Pyrroline-3-hydroxy-5-carboxylate + NADPH + H+ (R03293, EC 1.5.1.2). Catalysed by pyrroline-5-carboxylate reductase: proC.
  alpha-D-Ribose 1-phosphate <=> D-Ribose 5-phosphate (R01057, EC 5.4.2.2, 5.4.2.7). Catalysed by phosphoglucomutase: pgm; phosphopentomutase: deoB (SPCG_0771).
  UMP <=> Uridine. UMP + H2O <=> Uridine + Orthophosphate (R00963, EC 3.1.3.-). Catalysed by pyrimidine 5'-nucleotidase: SPCG_1126.
  UMP <=> Uracil. UMP + Diphosphate <=> Uracil + 5-Phospho-alpha-D-ribose 1-diphosphate (R00966, EC 2.4.2.9). Catalysed by uracil phosphoribosyltransferase: SPCG_0695; pyrimidine operon attenuation protein / uracil phosphoribosyltransferase: pyrR (SPCG_1242).
  UMP <=> Uridine. UTP + Uridine <=> UDP + UMP (R00967). Catalysed by uridine kinase: SPCG_0216, udK.
  UMP <=> Uridine. GTP + Uridine <=> GDP + UMP (R00968, EC 2.7.1.48). Catalysed by uridine kinase: SPCG_0216, udK.
  UMP <=> Uridine. ITP + Uridine <=> IDP + UMP (R00970). Catalysed by uridine kinase: SPCG_0216, udK.
  UMP <=> Uridine. dGTP + Uridine <=> dGDP + UMP (R01880). Catalysed by uridine kinase: SPCG_0216, udK.
  UMP <=> Uridine. dTTP + Uridine <=> dTDP + UMP (R02097). Catalysed by uridine kinase: SPCG_0216, udK.
  UMP <=> Uridine. dCTP + Uridine <=> dCDP + UMP (R02327). Catalysed by uridine kinase: SPCG_0216, udK.
  UMP <=> Uridine. dUTP + Uridine <=> dUDP + UMP (R02332). Catalysed by uridine kinase: SPCG_0216, udK.
  Thiamin diphosphate <=> Thiamin monophosphate. Thiamin diphosphate + H2O <=> Thiamin monophosphate + Orthophosphate (R00615, EC 3.6.1.-). Catalysed by ribosome biogenesis GTPase / thiamine phosphate phosphatase: SPCG_1947.
  Thiamin diphosphate <=> Thiamin triphosphate. Thiamin diphosphate + ADP <=> Thiamin triphosphate + AMP (R11319, EC 2.7.4.3). Catalysed by adenylate kinase: adk.
  Inositol 1-phosphate <=> myo-Inositol. Inositol 1-phosphate + H2O <=> myo-Inositol + Orthophosphate (R01185, EC 3.1.3.25). Catalysed by myo-inositol-1(or 4)-monophosphatase: SPCG_1391.
  UDP-N-acetylmuramoyl-L-alanyl-gamma-D-glutamyl-meso-2,6-diaminopimelate <=> UDP-N-acetylmuramoyl-L-alanyl-D-glutamyl-6-carboxy-L-lysyl-D-alanyl-D-alanine. ATP + UDP-N-acetylmuramoyl-L-alanyl-gamma-D-glutamyl-meso-2,6-diaminopimelate + D-Alanyl-D-alanine <=> ADP + Orthophosphate + UDP-N-acetylmuramoyl-L-alanyl-D-glutamyl-6-carboxy-L-lysyl-D-alanyl-D-alanine (R04617, EC 6.3.2.10). Catalysed by UDP-N-acetylmuramoyl-tripeptide--D-alanyl-D-alanine ligase: mutT (SPCG_1642).
  UDP-N-acetylmuramoyl-L-alanyl-D-glutamyl-6-carboxy-L-lysyl-D-alanyl-D-alanine <=> Undecaprenyl-diphospho-N-acetylmuramoyl-L-alanyl-D-glutamyl-meso-2,6-diaminopimeloyl-D-alanyl-D-alanine. UDP-N-acetylmuramoyl-L-alanyl-D-glutamyl-6-carboxy-L-lysyl-D-alanyl-D-alanine + di-trans,poly-cis-Undecaprenyl phosphate <=> UMP + Undecaprenyl-diphospho-N-acetylmuramoyl-L-alanyl-D-glutamyl-meso-2,6-diaminopimeloyl-D-alanyl-D-alanine (R05630, EC 2.7.8.13). Catalysed by phospho-N-acetylmuramoyl-pentapeptide-transferase: mraY (SPCG_0340).
  Undecaprenyl-diphospho-N-acetylmuramoyl-L-alanyl-D-glutamyl-meso-2,6-diaminopimeloyl-D-alanyl-D-alanine <=> Undecaprenyl-diphospho-N-acetylmuramoyl-(N-acetylglucosamine)-L-alanyl-D-glutamyl-meso-2,6-diaminopimeloyl-D-alanyl-D-alanine. Undecaprenyl-diphospho-N-acetylmuramoyl-L-alanyl-D-glutamyl-meso-2,6-diaminopimeloyl-D-alanyl-D-alanine + UDP-N-acetyl-alpha-D-glucosamine <=> Undecaprenyl-diphospho-N-acetylmuramoyl-(N-acetylglucosamine)-L-alanyl-D-glutamyl-meso-2,6-diaminopimeloyl-D-alanyl-D-alanine + UDP (R05032, EC 2.4.1.227). Catalysed by UDP-N-acetylglucosamine--N-acetylmuramyl-(pentapeptide) pyrophosphoryl-undecaprenol N-acetylglucosamine transferase: murG (SPCG_0644).
  Sucrose <=> D-Glucose + D-Fructose. Sucrose + H2O <=> D-Fructose + D-Glucose (R00801, EC 3.2.1.26). Catalysed by beta-fructofuranosidase: scrB (SPCG_1696), sacA (SPCG_1772).
  Sucrose <=> D-Glucose 1-phosphate. Sucrose + Orthophosphate <=> D-Fructose + D-Glucose 1-phosphate (R00803, EC 2.4.1.7). Catalysed by sucrose phosphorylase: SPCG_1867.
  alpha,alpha'-Trehalose 6-phosphate <=> D-Glucose. H2O + alpha,alpha'-Trehalose 6-phosphate <=> D-Glucose + D-Glucose 6-phosphate (R00837, EC 3.2.1.93). Catalysed by trehalose-6-phosphate hydrolase: dexS (SPCG_1856).
  Cellobiose <=> D-Glucose. Cellobiose + H2O <=> 2 D-Glucose (R00306, EC 3.2.1.21). Catalysed by beta-glucosidase: SPCG_1987.
  Cellodextrin <=> Cellobiose. Cellodextrin + (n-2) H2O <=> (n-2) D-Glucose + Cellobiose (R02887, EC 3.2.1.21). Catalysed by beta-glucosidase: SPCG_1987.
  beta-D-Glucoside <=> D-Glucose. beta-D-Glucoside + H2O <=> D-Glucose + ROH (R03527, EC 3.2.1.21). Catalysed by beta-glucosidase: SPCG_1987.
  L-Xylulose <=> L-Xylulose 1-phosphate. ATP + L-Xylulose <=> ADP + L-Xylulose 1-phosphate (R01902, EC 2.7.1.5). Catalysed by rhamnulokinase: fucK (SPCG_2135).
  O-Succinyl-L-homoserine <=> 2-Oxobutanoate. O-Succinyl-L-homoserine + H2O <=> 2-Oxobutanoate + Succinate + Ammonia (R00999, EC 2.5.1.48). Catalysed by cystathionine gamma-synthase: metB.
  O-Succinyl-L-homoserine <=> L-Homocysteine. O-Succinyl-L-homoserine + Hydrogen sulfide <=> L-Homocysteine + Succinate (R01288, EC 2.5.1.48). Catalysed by cystathionine gamma-synthase: metB.
  Nicotinate D-ribonucleotide <=> Nicotinate. Nicotinate D-ribonucleotide + Diphosphate + ADP + Orthophosphate <=> Nicotinate + 5-Phospho-alpha-D-ribose 1-diphosphate + ATP + H2O + H+ (R01724, EC 6.3.4.21). Catalysed by nicotinate phosphoribosyltransferase: SPCG_1408.
  Nicotinate D-ribonucleoside <=> Nicotinate. Nicotinate D-ribonucleoside + Orthophosphate <=> Nicotinate + alpha-D-Ribose 1-phosphate + H+ (R02295, EC 2.4.2.1). Catalysed by purine-nucleoside phosphorylase: pnp; purine-nucleoside phosphorylase: deoD.
  NAD+ <=> NADP+. ATP + NAD+ <=> ADP + NADP+ (R00104, EC 2.7.1.23). Catalysed by NAD+ kinase: ppnK (SPCG_1181).
  dGDP <=> dGTP. dGTP + Pyruvate <=> dGDP + Phosphoenolpyruvate (R01858, EC 2.7.1.40). Catalysed by pyruvate kinase: SPCG_0873.
  dGDP <=> dGMP. ATP + dGMP <=> ADP + dGDP (R02090, EC 2.7.4.8). Catalysed by guanylate kinase: gmk.
  dCDP <=> dCMP. ATP + dCMP <=> ADP + dCDP (R01665, EC 2.7.4.25). Catalysed by CMP/dCMP kinase: cmk.
  L-Alanine <=> Pyruvate. L-Alanine + NAD+ + H2O <=> Pyruvate + Ammonia + NADH + H+ (R00396, EC 1.4.1.1). Catalysed by alanine dehydrogenase: SPCG_0928.
  L-Alanine <=> D-Alanine (R00401, EC 5.1.1.1). Catalysed by alanine racemase: alr (SPCG_1670).
  2,3-Dihydroxytoluene <=> 2-Hydroxy-6-keto-2,4-heptadienoate. 2,3-Dihydroxytoluene + Oxygen <=> 2-Hydroxy-6-keto-2,4-heptadienoate (R04089, EC 1.13.11.2). Catalysed by catechol 2,3-dioxygenase: SPCG_0068.
  L-Citrulline <=> L-Arginine. L-Arginine + H2O <=> L-Citrulline + Ammonia (R00552, EC 3.5.3.6). Catalysed by arginine deiminase: SPCG_2118.
  Indole <=> L-Tryptophan. L-Serine + Indole <=> L-Tryptophan + H2O (R00674, EC 4.2.1.20). Catalysed by tryptophan synthase alpha chain: trpA; tryptophan synthase beta chain: trpB.
  Pyridoxamine phosphate <=> Pyridoxamine. ATP + Pyridoxamine <=> ADP + Pyridoxamine phosphate (R02493, EC 2.7.1.35). Catalysed by pyridoxine kinase: pdxK.
  O-Phospho-L-serine <=> L-Cysteine. O-Phospho-L-serine + Hydrogen sulfide <=> L-Cysteine + Orthophosphate (R07274, EC 2.5.1.47). Catalysed by cysteine synthase: cycK.
  Thiamine <=> 5-(2-Hydroxyethyl)-4-methylthiazole + 4-Amino-5-hydroxymethyl-2-methylpyrimidine. Thiamine + H2O <=> 4-Amino-5-hydroxymethyl-2-methylpyrimidine + 5-(2-Hydroxyethyl)-4-methylthiazole + H+ (R02133, EC 3.5.99.2). Catalysed by thiaminase (transcriptional activator TenA): SPCG_0664, tenA (SPCG_0671).
  4-Amino-5-aminomethyl-2-methylpyrimidine <=> 4-Amino-5-hydroxymethyl-2-methylpyrimidine. 4-Amino-5-aminomethyl-2-methylpyrimidine + H2O <=> 4-Amino-5-hydroxymethyl-2-methylpyrimidine + Ammonia (R09993, EC 3.5.99.2). Catalysed by thiaminase (transcriptional activator TenA): SPCG_0664, tenA.
  Thymine <=> Thymidine. Thymidine + Orthophosphate <=> Thymine + 2-Deoxy-D-ribose 1-phosphate (R01570, EC 2.4.2.2). Catalysed by pyrimidine-nucleoside phosphorylase: pdp.
  Thymidine <=> dTMP. ATP + Thymidine <=> ADP + dTMP (R01567, EC 2.7.1.21). Catalysed by thymidine kinase: tdk (SPCG_0997).
  Thymidine <=> dTMP. dTMP + H2O <=> Thymidine + Orthophosphate (R01569, EC 3.1.3.-). Catalysed by pyrimidine 5'-nucleotidase: SPCG_1126.
  Biotin <=> Biotinyl-5'-AMP. ATP + Biotin <=> Diphosphate + Biotinyl-5'-AMP (R01074, EC 6.3.4.15). Catalysed by BirA family transcriptional regulator, biotin operon repressor / biotin---[acetyl-CoA-carboxylase] ligase: birA (SPCG_1874).
  Biotinyl-5'-AMP <=> Holo-[carboxylase]. Biotinyl-5'-AMP + Apo-[carboxylase] <=> AMP + Holo-[carboxylase] (R05145, EC 6.3.4.15). Catalysed by BirA family transcriptional regulator, biotin operon repressor / biotin---[acetyl-CoA-carboxylase] ligase: birA.
  HCO3- <=> CO2. HCO3- + H+ <=> CO2 + H2O (R10092, EC 4.2.1.1). Catalysed by carbonic anhydrase: SPCG_0024.
  Starch <=> Dextrin. Starch <=> Dextrin + Maltose (R02112, EC 3.2.1.1, 3.2.1.133). Catalysed by alpha-amylase: amy (SPCG_1371); cyclomaltodextrinase / maltogenic alpha-amylase / neopullulanase: nplT (SPCG_1026).
  Cyclomaltodextrin <=> Maltodextrin. Cyclomaltodextrin + H2O <=> Maltodextrin (R03122, EC 3.2.1.54). Catalysed by cyclomaltodextrinase / maltogenic alpha-amylase / neopullulanase: nplT.
  Maltodextrin <=> Maltose. Maltodextrin + H2O <=> Maltose (R11262, EC 3.2.1.1, 3.2.1.133). Catalysed by alpha-amylase: amy; cyclomaltodextrinase / maltogenic alpha-amylase / neopullulanase: nplT.
  Maltose <=> D-Glucose. Amylose + n D-Glucose <=> n Maltose (R05196, EC 2.4.1.25). Catalysed by 4-alpha-glucanotransferase: malM.
  S-Adenosyl-L-homocysteine <=> S-Inosyl-L-homocysteine. S-Adenosyl-L-homocysteine + H2O <=> S-Inosyl-L-homocysteine + Ammonia (R00193, EC 3.5.4.28). Catalysed by 5-methylthioadenosine/S-adenosylhomocysteine deaminase: trzA.
